# Ubiquinone and other terpenoid-quinone biosynthesis - Vibrio parahaemolyticus O1:K33 CDC_K4557
KEGG pathway vpk00130
Organism: Vibrio parahaemolyticus O1:K33 CDC_K4557 (Prokaryotes > Bacteria > other Gammaproteobacteria > Vibrio)
The steps and any description are KEGG's general ones. This genome's genes are matched to them by orthology.
Class: Metabolism > Metabolism of cofactors and vitamins

Ubiquinone (UQ), also called coenzyme Q, and plastoquinone (PQ) are electron carriers in oxidative phosphorylation and photosynthesis, respectively. The quinoid nucleus of ubiquinone is derived from the shikimate pathway; 4-hydroxybenzoate is directly formed from chorismate in bacteria, while it can be formed from either chorismate or tyrosine in yeast. The following biosynthesis of terpenoid moiety involves reactions of prenylation, decarboxylation, and three hydroxylations alternating with three methylations. The order of these reactions are somewhat different between bacteria and yeast. Phylloquinone (vitamin K1), menaquinone (vitamin K2), and tocopherol (vitamin E) are fat-soluble vitamins. Phylloquinone is a compound present in all photosynthetic plants serving as a cofactor for photosystem I-mediated electron transport. Menaquinone is an obligatory component of the electron-transfer pathway in bacteria.

[Menaquinone biosynthesis, chorismate (+ polyprenyl-PP) => menaquinol (module M00116, complete in this genome)]
1) Chorismate <=> Isochorismate (R01717, EC 5.4.4.2). Catalysed by menaquinone-specific isochorismate synthase: M636_17035.
2) Isochorismate => 2-Succinyl-5-enolpyruvyl-6-hydroxy-3-cyclohexene-1-carboxylate. Isochorismate + 2-Oxoglutarate <=> 2-Succinyl-5-enolpyruvyl-6-hydroxy-3-cyclohexene-1-carboxylate + CO2 (R08165, EC 2.2.1.9). Catalysed by 2-succinyl-5-enolpyruvyl-6-hydroxy-3-cyclohexene-1-carboxylate synthase: M636_17030.
3) 2-Succinyl-5-enolpyruvyl-6-hydroxy-3-cyclohexene-1-carboxylate => (1R,6R)-6-Hydroxy-2-succinylcyclohexa-2,4-diene-1-carboxylate. 2-Succinyl-5-enolpyruvyl-6-hydroxy-3-cyclohexene-1-carboxylate <=> (1R,6R)-6-Hydroxy-2-succinylcyclohexa-2,4-diene-1-carboxylate + Pyruvate (R08166, EC 4.2.99.20). Catalysed by 2-succinyl-6-hydroxy-2,4-cyclohexadiene-1-carboxylate synthase: M636_17025.
4) (1R,6R)-6-Hydroxy-2-succinylcyclohexa-2,4-diene-1-carboxylate => 2-Succinylbenzoate. 2-Succinylbenzoate + H2O <=> (1R,6R)-6-Hydroxy-2-succinylcyclohexa-2,4-diene-1-carboxylate (R04031, EC 4.2.1.113). Catalysed by o-succinylbenzoate synthase: M636_17015.
5) 2-Succinylbenzoate => 2-Succinylbenzoyl-CoA. ATP + 2-Succinylbenzoate + CoA <=> AMP + Diphosphate + 2-Succinylbenzoyl-CoA (R04030, EC 6.2.1.26). Catalysed by o-succinylbenzoate---CoA ligase: M636_17010.
6) 2-Succinylbenzoyl-CoA <=> 1,4-Dihydroxy-2-naphthoyl-CoA. 2-Succinylbenzoyl-CoA <=> 1,4-Dihydroxy-2-naphthoyl-CoA + H2O (R07263, EC 4.1.3.36). Catalysed by naphthoate synthase: M636_17020.
7) 1,4-Dihydroxy-2-naphthoyl-CoA => 1,4-Dihydroxy-2-naphthoate. 1,4-Dihydroxy-2-naphthoyl-CoA + H2O <=> 1,4-Dihydroxy-2-naphthoate + CoA (R07262, EC 3.1.2.28). Catalysed by 1,4-dihydroxy-2-naphthoyl-CoA hydrolase: M636_03760.
8) 1,4-Dihydroxy-2-naphthoate + all-trans-Polyprenyl diphosphate => Demethylmenaquinol. all-trans-Polyprenyl diphosphate + 1,4-Dihydroxy-2-naphthoate <=> Demethylmenaquinol + Diphosphate + CO2 (R10757, EC 2.5.1.74). Catalysed by 1,4-dihydroxy-2-naphthoate polyprenyltransferase: M636_20540.
9) Demethylmenaquinol => Menaquinol. Demethylmenaquinol + S-Adenosyl-L-methionine <=> Menaquinol + S-Adenosyl-L-homocysteine (R09736, EC 2.1.1.163). Catalysed by demethylmenaquinone methyltransferase / 2-methoxy-6-polyprenyl-1,4-benzoquinol methylase: ubiE (M636_21315).

[Ubiquinone biosynthesis, prokaryotes, chorismate (+ polyprenyl-PP) => ubiquinol (module M00117, complete in this genome)]
1) Chorismate <=> 4-Hydroxybenzoate. 4-Hydroxybenzoate + Pyruvate <=> Chorismate (R01302, EC 4.1.3.40). Catalysed by chorismate lyase: M636_22525.
2) 4-Hydroxybenzoate + all-trans-Polyprenyl diphosphate => 4-Hydroxy-3-polyprenylbenzoate. all-trans-Polyprenyl diphosphate + 4-Hydroxybenzoate <=> 4-Hydroxy-3-polyprenylbenzoate + Diphosphate (R05000, EC 2.5.1.39). Catalysed by 4-hydroxybenzoate polyprenyltransferase: ubiA (M636_22530).
3) 4-Hydroxy-3-polyprenylbenzoate => 2-Polyprenylphenol. 2-Polyprenylphenol + CO2 <=> 4-Hydroxy-3-polyprenylbenzoate (R04985, EC 4.1.1.98). Catalysed by 4-hydroxy-3-polyprenylbenzoate decarboxylase: M636_22270; flavin prenyltransferase: M636_20180.
4) 2-Polyprenylphenol => 2-Polyprenyl-6-hydroxyphenol. 2-Polyprenylphenol + NADPH + H+ + Oxygen <=> 2-Polyprenyl-6-hydroxyphenol + NADP+ + H2O (R08768, EC 1.14.13.240). Catalysed by 2-polyprenylphenol 6-hydroxylase: M636_08995.
5) 2-Polyprenyl-6-hydroxyphenol => 2-Polyprenyl-6-methoxyphenol. 2-Polyprenyl-6-hydroxyphenol + S-Adenosyl-L-methionine <=> 2-Polyprenyl-6-methoxyphenol + S-Adenosyl-L-homocysteine (R08769, EC 2.1.1.222). Catalysed by 2-polyprenyl-6-hydroxyphenyl methylase / 3-demethylubiquinone-9 3-methyltransferase: M636_12165.
6) 2-Polyprenyl-6-methoxyphenol => 2-Methoxy-6-all-trans-polyprenyl-1,4-benzoquinol. 2-Polyprenyl-6-methoxyphenol + Oxygen <=> 2-Methoxy-6-all-trans-polyprenyl-1,4-benzoquinol + H2O (R12658, EC 1.14.13.-). Catalysed by 2-octaprenyl-6-methoxyphenol hydroxylase: M636_08990.
7) 2-Methoxy-6-all-trans-polyprenyl-1,4-benzoquinol => 5-Methoxy-2-methyl-3-(all-trans-polyprenyl)benzene-1,4-diol. S-Adenosyl-L-methionine + 2-Methoxy-6-all-trans-polyprenyl-1,4-benzoquinol <=> S-Adenosyl-L-homocysteine + 5-Methoxy-2-methyl-3-(all-trans-polyprenyl)benzene-1,4-diol (R09737, EC 2.1.1.201). Catalysed by demethylmenaquinone methyltransferase / 2-methoxy-6-polyprenyl-1,4-benzoquinol methylase: ubiE.
8) 5-Methoxy-2-methyl-3-(all-trans-polyprenyl)benzene-1,4-diol => 3-Demethylubiquinol. 5-Methoxy-2-methyl-3-(all-trans-polyprenyl)benzene-1,4-diol + Reduced acceptor + Oxygen <=> 3-Demethylubiquinol + Acceptor + H2O (R12067, EC 1.14.99.60). Catalysed by 3-demethoxyubiquinol 3-hydroxylase: M636_18170.
9) 3-Demethylubiquinol => Ubiquinol. S-Adenosyl-L-methionine + 3-Demethylubiquinol <=> S-Adenosyl-L-homocysteine + Ubiquinol (R12657, EC 2.1.1.64). Catalysed by 2-polyprenyl-6-hydroxyphenyl methylase / 3-demethylubiquinone-9 3-methyltransferase: M636_12165.

[Further reactions]
  Phylloquinone => Phylloquinol. Phylloquinone + NADH + H+ <=> Phylloquinol + NAD+ (R03816, EC 1.6.5.2). Catalysed by NAD(P)H dehydrogenase (quinone): M636_10525, M636_07450.
  Links 2-Polyprenyl-3-methyl-6-methoxy-1,4-benzoquinone and 2-Polyprenyl-3-methyl-5-hydroxy-6-methoxy-1,4-benzoquinone. 2-Polyprenyl-3-methyl-6-methoxy-1,4-benzoquinone + Reduced acceptor + Oxygen <=> 2-Polyprenyl-3-methyl-5-hydroxy-6-methoxy-1,4-benzoquinone + Acceptor + H2O (R08775, EC 1.14.13.-). Catalysed by 3-demethoxyubiquinol 3-hydroxylase: M636_18170.
  Menaquinone => Menaquinol. Menaquinone + H+ + NADH <=> Menaquinol + NAD+ (R02964, EC 1.6.5.2). Catalysed by NAD(P)H dehydrogenase (quinone): M636_10525, M636_07450.
  3-(4-Hydroxyphenyl)pyruvate => Homogentisate. 3-(4-Hydroxyphenyl)pyruvate + Oxygen <=> Homogentisate + CO2 (R02521, EC 1.13.11.27). Catalysed by 4-hydroxyphenylpyruvate dioxygenase: M636_15075.
  2-Polyprenyl-6-methoxyphenol + Oxygen <=> 2-Polyprenyl-6-methoxy-1,4-benzoquinone + H2O (R08773, EC 1.14.13.-). Catalysed by 2-octaprenyl-6-methoxyphenol hydroxylase: M636_08990.
  2-Polyprenyl-6-methoxy-1,4-benzoquinone + S-Adenosyl-L-methionine <=> 2-Polyprenyl-3-methyl-6-methoxy-1,4-benzoquinone + S-Adenosyl-L-homocysteine (R08774). Catalysed by demethylmenaquinone methyltransferase / 2-methoxy-6-polyprenyl-1,4-benzoquinol methylase: ubiE.

[Compounds on the reference map, across all species]
L-Tyrosine; 4-Hydroxybenzoate; p-Coumaroyl-CoA; Chorismate; Geranyl diphosphate; Geranylgeranyl diphosphate; Ubiquinol; trans-Cinnamate; Homogentisate; 4-Coumarate; Menaquinone; Isochorismate; 3-(4-Hydroxyphenyl)pyruvate; Phylloquinone; alpha-Tocopherol; gamma-Tocopherol; 2-Succinylbenzoate; 4-Hydroxybenzoyl-CoA; 2-Succinylbenzoyl-CoA; Phylloquinol; 1,4-Dihydroxy-2-naphthoate; (R)-3-(4-Hydroxyphenyl)lactate; 4-(beta-D-Glucosyloxy)benzoate; all-trans-Nonaprenyl diphosphate; Phytyl diphosphate; 2-Polyprenylphenol; (1R,6R)-6-Hydroxy-2-succinylcyclohexa-2,4-diene-1-carboxylate; Menaquinol; all-trans-Polyprenyl diphosphate; 4-Hydroxy-3-polyprenylbenzoate; Vitamin K1 epoxide; Spirodilactone; Geranylhydroquinone; 2-Phytyl-1,4-naphthoquinone; delta-Tocopherol; beta-Tocopherol; alpha-Tocotrienol; beta-Tocotrienol; gamma-Tocotrienol; delta-Tocotrienol; 1,4-Dihydroxy-2-naphthoyl-CoA; 2-Methyl-6-phytylquinol; 2,3-Dimethyl-5-phytylquinol; 2-Succinyl-5-enolpyruvyl-6-hydroxy-3-cyclohexene-1-carboxylate; Plastoquinol-9; Futalosine; Dehypoxanthine futalosine; Cyclic dehypoxanthine futalosine; 1,4-Dihydroxy-6-naphthoate; Shikonin; 2-Polyprenyl-6-hydroxyphenol; 2-Polyprenyl-6-methoxyphenol; 3,4-Dihydroxy-5-polyprenylbenzoate; 3-Methoxy-4-hydroxy-5-polyprenylbenzoate; 2-Methyl-6-solanyl-1,4-benzoquinol; Geranyl-hydroxybenzoate; 3''-Hydroxy-geranylhydroquinone; Deoxyshikonin; Dihydroechinofuran; Dihydroshikonofuran; Demethylmenaquinol; 2-Methoxy-6-all-trans-polyprenyl-1,4-benzoquinol; 5-Methoxy-2-methyl-3-(all-trans-polyprenyl)benzene-1,4-diol; 2,3-Epoxymenaquinone; 6-Geranylgeranyl-2-methylbenzene-1,4-diol; 6-Geranylgeranyl-2,3-dimethylbenzene-1,4-diol; 3-[(1-Carboxyvinyl)oxy]benzoate; 6-Amino-6-deoxyfutalosine; Demethylphylloquinol; 3-Demethylubiquinol; 2-Carboxy-1,4-naphthoquinone

[Modules complete in this genome]
  Menaquinone biosynthesis, chorismate (+ polyprenyl-PP) => menaquinol (M00116)
  Ubiquinone biosynthesis, prokaryotes, chorismate (+ polyprenyl-PP) => ubiquinol (M00117)

[Related pathways]
  Oxidative phosphorylation; Phenylalanine, tyrosine and tryptophan biosynthesis; Terpenoid backbone biosynthesis
